One subsystem of filtered-Reactions.tbl (DriesClose/Validation-PaRMMoSaHN), a genome-scale metabolic model of an organism or community that the file does not name: 14 reactions and 5 genes.

1. Acetyl-CoA:acetyl-CoA C-acetyltransferase, EC 2.3.1.16, 2.3.1.9
   2 Acetyl-CoA <-> CoA + Acetoacetyl-CoA  (cytosol)
   Genes: OCPOBL_18985

2. (R)-3-Hydroxybutanoyl-CoA:NADP+ oxidoreductase, EC 1.1.1.36
   H+ + NADPH + Acetoacetyl-CoA -> NADP + (R)-3-Hydroxybutanoyl-CoA  (cytosol)
   Genes: OCPOBL_03325 or OCPOBL_21570 or OCPOBL_27160

3. (3R)-3-Hydroxybutanoyl-CoA hydro-lyase, EC 4.2.1.150
   (R)-3-Hydroxybutanoyl-CoA <-> H2O + Crotonyl-CoA  (cytosol)

4. (S)-3-Hydroxybutanoyl-CoA hydro-lyase, EC 4.2.1.150
   (S)-3-Hydroxybutyryl-CoA <-> H2O + Crotonyl-CoA  (cytosol)

5. rxn03874, EC 4.2.1.150
   H+ + H2O + Crotonyl-CoA <-> 3-Hydroxybutanoyl-CoA  (cytosol)

6. (S)-3-Hydroxybutanoyl-CoA:NADP+ oxidoreductase, EC 1.1.1.157
   2 H+ + NADPH + Acetoacetyl-CoA -> NADP + 3-Hydroxybutanoyl-CoA  (cytosol)
   Genes: OCPOBL_03325 or OCPOBL_18975 or OCPOBL_21570 or OCPOBL_27160

7. 3_Hydroxybutyryl_CoA_reductase, EC 1.1.1.36
   NAD + M_3_Hydroxybutyryl_CoA <-> 2 H+ + NADH + Acetoacetyl-CoA  (cytosol)
   Genes: OCPOBL_03325 or OCPOBL_21570 or OCPOBL_27160

8. butanoyl-CoA:acetyl-CoA C-butanoyltransferase, EC 2.3.1.9, 2.3.1.16
   Acetyl-CoA + Butyryl-CoA <-> CoA + 3-Oxohexanoyl-CoA  (cytosol)
   Genes: OCPOBL_18985

9. (3R)-3-Hydroxyacyl-CoA:NADP+ oxidoreductase, EC 1.1.1.36
   H+ + NADPH + 3-Oxohexanoyl-CoA <-> NADP + (R)-Hydroxyhexanoyl-CoA  (cytosol)
   Genes: OCPOBL_03325 or OCPOBL_21570 or OCPOBL_27160

10. (3R)-3-Hydroxyacyl-CoA:NADP+ oxidoreductase, EC 1.1.1.36
   NADP + (R)-3-Hydroxyacyl-CoA <-> H+ + NADPH + 3-Oxoacyl-CoA  (cytosol)
   Genes: OCPOBL_03325 or OCPOBL_21570 or OCPOBL_27160

11. (3R)-3-Hydroxyacyl-CoA:NADP+ oxidoreductase, EC 1.1.1.36
   H+ + NADPH + 3-Oxodecanoyl-CoA <-> NADP + (R)-Hydroxydecanoyl-CoA  (cytosol)
   Genes: OCPOBL_03325 or OCPOBL_21570 or OCPOBL_27160

12. (R)-Hydroxyacyl-CoA:NADP oxidoreductase, EC 1.1.1.36
   H+ + NADPH + 3-Oxododecanoyl-CoA <-> NADP + (R)-3-Hydroxydodecanoyl-CoA  (cytosol)
   Genes: OCPOBL_03325 or OCPOBL_21570 or OCPOBL_27160

13. (3R)-3-Hydroxyacyl-CoA:NADP+ oxidoreductase, EC 1.1.1.36
   H+ + NADPH + 3-Oxotetradecanoyl-CoA <-> NADP + (R)-3-hydroxytetradecanoyl-coa  (cytosol)
   Genes: OCPOBL_03325 or OCPOBL_21570 or OCPOBL_27160

14. (3R)-3-Hydroxyacyl-CoA:NADP+ oxidoreductase, EC 1.1.1.36
   H+ + NADPH + 3-Oxooctanoyl-CoA <-> NADP + (R)-Hydroxyoctanoyl-CoA  (cytosol)
   Genes: OCPOBL_03325 or OCPOBL_21570 or OCPOBL_27160

Subsystem: PWY-8425